One subsystem of MGYG000309618.gff (ParkinsonLab/ChickenGIT_modeling), a genome-scale metabolic model of an organism or community that the file does not name: 16 reactions and 5 genes.

- ADP + H+ + Phosphoenolpyruvate → ATP + Pyruvate in the cytosol. ATP:pyruvate 2-O-phosphotransferase (EC 2.7.1.40), encoded by MGYG000309618_19_3958_2576. KEGG R00200; MetaNetX MNXR103371.
- H+ + Phosphoenolpyruvate + GDP → Pyruvate + GTP in the cytosol. GTP:pyruvate 2-O-phosphotransferase (EC 2.7.1.40), encoded by MGYG000309618_19_3958_2576. KEGG R00430; MetaNetX MNXR100460.
- H+ + Phosphoenolpyruvate + CDP → Pyruvate + CTP in the cytosol. CTP:pyruvate 2-O-phosphotransferase (EC 2.7.1.40), encoded by MGYG000309618_19_3958_2576. KEGG R00572; MetaNetX MNXR103373.
- H+ + Phosphoenolpyruvate + UDP → Pyruvate + UTP in the cytosol. UTP:pyruvate 2-O-phosphotransferase (EC 2.7.1.40), encoded by MGYG000309618_19_3958_2576. KEGG R00659; MetaNetX MNXR103372.
- H+ + Phosphoenolpyruvate + IDP → Pyruvate + ITP in the cytosol. ITP:pyruvate 2-O-phosphotransferase (EC 2.7.1.40), encoded by MGYG000309618_19_3958_2576. KEGG R00724; MetaNetX MNXR103374.
- D-fructose-1,6-bisphosphate ⇌ Glyceraldehyde3-phosphate + Glycerone-phosphate in the cytosol. D-fructose-1,6-bisphosphate D-glyceraldehyde-3-phosphate-lyase (glycerone-phosphate-forming) (EC 4.1.2.13, 4.1.2.7), encoded by MGYG000309618_4_69425_68541. KEGG R01068; MetaNetX MNXR99459.
- Glyceraldehyde3-phosphate ⇌ Glycerone-phosphate in the cytosol. D-glyceraldehyde-3-phosphate aldose-ketose-isomerase (EC 5.3.1.1), encoded by MGYG000309618_2_4415_2475. KEGG R01015; MetaNetX MNXR104918.
- Sedoheptulose 1,7-bisphosphate ⇌ Glycerone-phosphate + D-Erythrose4-phosphate in the cytosol. Sedoheptulose 1,7-bisphosphate D-glyceraldehyde-3-phosphate-lyase (EC 4.1.2.13, 4.1.2.7), encoded by MGYG000309618_4_69425_68541. KEGG R01829; MetaNetX MNXR99461.
- D-fructose-1-phosphate ⇌ Glycerone-phosphate + D-Glyceraldehyde in the cytosol. D-Fructose 1-phosphate D-glyceraldehyde-3-phosphate-lyase (EC 4.1.2.13, 4.1.2.7), encoded by MGYG000309618_4_69425_68541. KEGG R02568; MetaNetX MNXR99460.
- 1,6-di-O-phosphonato-beta-D-fructofuranose ⇌ Glyceraldehyde3-phosphate + Glycerone-phosphate in the cytosol. beta-D-fructose-1,6-bisphosphate D-glyceraldehyde-3-phosphate-lyase (glycerone-phosphate-forming) (EC 4.1.2.13, 4.1.2.7), encoded by MGYG000309618_4_69425_68541.
- Phosphate + NAD + Glyceraldehyde3-phosphate ⇌ H+ + NADH + 1,3-Bisphospho-D-glycerate in the cytosol. D-Glyceraldehyde-3-phosphate:NAD+ oxidoreductase(phosphorylating) (EC 1.2.1.12), encoded by MGYG000309618_1_127517_126558. KEGG R01061; MetaNetX MNXR100040.
- ATP + 3-Phosphoglycerate ⇌ ADP + 1,3-Bisphospho-D-glycerate in the cytosol. ATP:3-phospho-D-glycerate 1-phosphotransferase (EC 2.7.2.3), encoded by MGYG000309618_2_4415_2475. KEGG R01512; MetaNetX MNXR102538.
- H+ + Phosphoenolpyruvate + dADP → Pyruvate + dATP in the cytosol. dATP:pyruvate 2-O-phosphotransferase (EC 2.7.1.40), encoded by MGYG000309618_19_3958_2576. KEGG R01138; MetaNetX MNXR97145.
- 2-Phospho-D-glycerate ⇌ 3-Phosphoglycerate in the cytosol. 2-Phospho-D-glycerate 2,3-phosphomutase (EC 5.4.2.12), encoded by MGYG000309618_1_3116_1731. KEGG R01518; MetaNetX MNXR102547.
- H+ + Phosphoenolpyruvate + dGDP → Pyruvate + dGTP in the cytosol. dGTP:pyruvate 2-O-phosphotransferase (EC 2.7.1.40), encoded by MGYG000309618_19_3958_2576. KEGG R01858; MetaNetX MNXR95613.
- H+ + Phosphoenolpyruvate + NDP → Pyruvate + NTP in the cytosol. NTP:pyruvate O2-phosphotransferase (EC 2.7.1.40), encoded by MGYG000309618_19_3958_2576. KEGG R02320; MetaNetX MNXR107441.

Subsystem: glycolysis III (from glucose)